Arginine and proline metabolism in Escherichia coli KD2
Subsystem of AGORA2 Escherichia coli KD2, a genome-scale metabolic model of Escherichia coli KD2, version 2.01. It holds 44 reactions and 68 genes.

- 1-Pyrroline-4-hydroxy-2-carboxylate + Water + proton ⇌ 2,5-Dioxopentanoate + Ammonium in the cytosol. 1-Pyrroline-4-hydroxy-2-carboxylate aminohydrolase (decyclizing) (EC 3.5.4.22), encoded by ECKD2_RS20440. MetaNetX MNXR93752.
- 5-Deoxyadenosine + Water → 5-deoxyribose + Adenine in the cytosol. 5-deoxyadenosine nuclosidase, no gene assigned.
- trans-Aconitate + S-Adenosyl-L-methionine → E-3-carboxy-2-pentenedioate 6-methyl ester + S-Adenosyl-L-homocysteine in the cytosol. Trans-aconitate methyltransferase (EC 2.1.1.144), encoded by ECKD2_RS18230 or WP_001286547.1. MetaNetX MNXR441.
- S-Adenosyl-L-methionine + [Myeline basic protein] L-arginine ⇌ S-Adenosyl-L-homocysteine + proton + [Myeline basic protein] N(omega)-methyl-L-arginine in the cytosol. S-Adenosyl-L-methionine:[myelin-basic-protein]-arginine N-omega methyltransferase, encoded by WP_000095986.1.
- N(2)-acetyl-L-ornithine + 2-Oxoglutarate ⇌ 2-acetamido-5-oxopentanoate + L-glutamate in the cytosol. acetylornithine transaminase (EC 2.6.1.11), encoded by 752784.3.4642_7.peg. MetaNetX MNXR30610.
- ATP + L-glutamate → ADP + L-Glutamate 5-phosphate in the cytosol. glutamate 5-kinase (EC 2.7.2.11), encoded by 752784.3.750.peg. MetaNetX MNXR32778.
- L-Glutamate 5-phosphate + proton + Nicotinamide adenine dinucleotide phosphate - reduced ⇌ L-Glutamate 5-semialdehyde + Nicotinamide adenine dinucleotide phosphate + hydrogenphosphate in the cytosol. Glutamate-5-semialdehyde dehydrogenase, reversible (EC 1.2.1.41), encoded by 752784.3.749.peg. MetaNetX MNXR2454.
- N(2)-acetyl-L-ornithine + L-glutamate ⇌ N-acetyl-L-glutamate(2-) + Ornithine in the cytosol. ornithine transacetylase (EC 2.3.1.35), encoded by 752784.3.4643_17.peg. MetaNetX MNXR32051.
- N-acetyl-L-glutamate(2-) + ATP → N-acetyl-L-gamma-glutamyl phosphate(3-) + ADP in the cytosol. acetylglutamate kinase (EC 2.7.2.8), encoded by (ECKD2_RS00275 or WP_001309895.1) or (WP_001309895.1 or ECKD2_RS00275). MetaNetX MNXR382.
- 4-Aminobutanoate + L-arginine ⇌ 4-Guanidinobutanoate + Ornithine in the cytosol. L-Arginine:glycine amidinotransferase, encoded by ECKD2_RS15770 or ECKD2_RS03900 or ECKD2_RS10100 or ECKD2_RS00215 or WP_001003734.1.
- 4-Guanidinobutanoate + Water ⇌ 4-Aminobutanoate + Urea in the cytosol. 4-Guanidinobutanoate amidinohydrolase, encoded by WP_001445687.1 or ECKD2_RS20075.
- S-Adenosyl-L-methionine + proton → S-Adenosylmethioninamine + Carbon dioxide in the cytosol. Adenosylmethionine Decarboxylase (EC 4.1.1.50), encoded by ECKD2_RS10640. Rhea 15984; KEGG R00178; MetaNetX MNXR95455.
- Allophanate + Water + 3 proton → 2 Carbon dioxide + 2 Ammonium in the cytosol. allophanate hydrolase (EC 3.5.1.54), encoded by ECKD2_RS16390 and ECKD2_RS16385. MetaNetX MNXR81667.
- 4-Guanidinobutanamide + Water → 4-Guanidinobutanoate + Ammonium in the cytosol. amidase (EC 3.5.1.4), encoded by ECKD2_RS19525. MetaNetX MNXR81677.
- Water + 2-Phenylacetamide → Ammonium + phenylacetate in the cytosol. amidase (EC 3.5.1.4), encoded by ECKD2_RS19525. MetaNetX MNXR81678.
- Acetamide + Water → Acetate + Ammonium in the cytosol. amidase (EC 3.5.1.4), encoded by ECKD2_RS19525. MetaNetX MNXR81680.
- Acrylamide + Water → acrylate + Ammonium in the cytosol. amidase (EC 3.5.1.4), encoded by ECKD2_RS19525. MetaNetX MNXR81681.
- L-arginine + proton → agmatinium(2+) + Carbon dioxide in the cytosol. arginine decarboxylase (EC 4.1.1.19), encoded by ECKD2_RS08605 or ECKD2_RS06265 or (WP_001295380.1 or WP_000978644.1). MetaNetX MNXR778.
- agmatinium(2+) + Water → Putrescine + Urea in the cytosol. agmatinase (EC 3.5.3.11), encoded by WP_000105566.1 or ECKD2_RS06255. MetaNetX MNXR558.
- Putrescine + Spermidine ⇌ trimethylenediaminium + Homospermidine in the cytosol. Spermidine:putrescine 4-aminobutyltransferase, encoded by ECKD2_RS00170 or WP_001389933.1.
- 2 Putrescine ⇌ Homospermidine + Ammonium in the cytosol. Putrescine:putrescine 4-aminobutyltransferase (ammonia-forming), encoded by ECKD2_RS00170 or WP_001389933.1.
- 2-Oxoglutarate + Putrescine → 4-Aminobutanal + L-glutamate in the cytosol. Putrescine Transaminase (EC 2.6.1.29), encoded by WP_001309772.1 or ECKD2_RS07090. MetaNetX MNXR32288.
- L-arginine ⇌ D-arginine in the cytosol. Arginine racemase, encoded by ECKD2_RS11685 or ECKD2_RS03430.
- L-arginine + Succinyl-CoA → Coenzyme A + proton + N2-Succinyl-L-arginine in the cytosol. Arginine succinyltransferase (EC 2.3.1.109), encoded by WP_000989429.1 or ECKD2_RS21930. MetaNetX MNXR879.
- 2 Water + 2 proton + N2-Succinyl-L-arginine → Carbon dioxide + 2 Ammonium + N2-Succinyl-L-ornithine in the cytosol. Succinylarginine dihydrolase (EC 2.6.1.69), encoded by ECKD2_RS21920 or WP_001000831.1. MetaNetX MNXR84149.
- 2-Oxoglutarate + N2-Succinyl-L-ornithine → L-glutamate + N2-Succinyl-L-glutamate 5-semialdehyde in the cytosol. Succinylornithine transaminase (EC 2.6.1.81), encoded by ECKD2_RS21935. MetaNetX MNXR32423.
- Water + Nicotinamide adenine dinucleotide + N2-Succinyl-L-glutamate 5-semialdehyde → 2 proton + Nicotinamide adenine dinucleotide - reduced + N2-Succinyl-L-glutamate in the cytosol. Succinylglutamic semialdehyde dehydrogenase (EC 1.2.1.71), encoded by ECKD2_RS21925. MetaNetX MNXR4831.
- Water + N2-Succinyl-L-glutamate → L-glutamate + Succinate in the cytosol. Succinylglutamate desuccinylase (EC 3.5.1.96), encoded by (WP_000368515.1 or ECKD2_RS21915) or (ECKD2_RS21915 or WP_000368515.1). MetaNetX MNXR32394.
- ATP + Carbon dioxide + Ammonium → ADP + Carbamoyl phosphate + 2 proton in the cytosol. Carbamate kinase, encoded by WP_000855362.1 or WP_000661641.1 or ECKD2_RS11585 or WP_000240550.1 or ECKD2_RS19990 or ECKD2_RS20995.
- N(2)-acetyl-L-ornithine + Carbamoyl phosphate → N-Acetyl-L-citrulline + hydrogenphosphate in the cytosol. N-acetylornithine carbamoyltransferase (EC 2.1.3.9), encoded by WP_000087277.1 or ECKD2_RS01720 or ECKD2_RS11560 or WP_001088085.1 or ECKD2_RS03905. MetaNetX MNXR8742.
- creatinine + Water + proton ⇌ N-Methylhydantoin + Ammonium in the cytosol. Creatinine iminohydrolase, encoded by WP_001176295.1 or ECKD2_RS13365.
- 2-Oxoglutarate + erythro-4-hydroxy-L-glutamate(1-) → 4-hydroxy-2-oxoglutarate(2-) + L-glutamate in the cytosol. L-Erythro-4-Hydroxyglutamate:2-Oxoglutarate Aminotransferase (EC 2.6.1.1), encoded by WP_000462687.1 or ECKD2_RS15030. MetaNetX MNXR33771.
- 4-hydroxy-2-oxoglutarate(2-) ⇌ glyoxylate + Pyruvate in the cytosol. 2-dehydro-3-deoxy-phosphogluconate aldolase (EC 4.1.2.14), encoded by (ECKD2_RS22465 and ECKD2_RS22465) or ECKD2_RS22465. MetaNetX MNXR1487.
- gamma-glutamyl-gamma-butyraldehyde + Water + Nicotinamide adenine dinucleotide phosphate ⇌ gamma-glutamyl-gamma aminobutyric acid + 2 proton + Nicotinamide adenine dinucleotide phosphate - reduced in the cytosol. gamma-glutamyl-gamma aminobutyric acid dehydrogenase (EC 1.2.1.-), encoded by ECKD2_RS13215 or (ECKD2_RS12415 or WP_000799956.1 or WP_001289165.1). MetaNetX MNXR2598.
- gamma-glutamyl-gamma-butyraldehyde + Water + Nicotinamide adenine dinucleotide ⇌ gamma-glutamyl-gamma aminobutyric acid + 2 proton + Nicotinamide adenine dinucleotide - reduced in the cytosol. Gamma-glutamyl-gamma aminobutyric acid dehydrogenase, NAD (EC 1.2.1.-), encoded by ECKD2_RS13215 or (ECKD2_RS12415 or WP_001289165.1 or WP_000799956.1). MetaNetX MNXR85589.
- 5-Methylthioadenosine + Water → 5-Methylthio-D-ribose + Adenine in the cytosol. methylthioadenosine nucleosidase (EC 3.2.2.16), encoded by ECKD2_RS10835 and ECKD2_RS10835. MetaNetX MNXR3638.
- Nicotinamide adenine dinucleotide phosphate + L-proline ⇌ 1-Pyrroline-5-carboxylate + 2 proton + Nicotinamide adenine dinucleotide phosphate - reduced in the cytosol. L-ProlineNADP+ 5-oxidoreductase (EC 1.5.1.2), encoded by ECKD2_RS20290 or WP_001328729.1. MetaNetX MNXR7299.
- Nicotinamide adenine dinucleotide + L-proline → 1-Pyrroline-5-carboxylate + 2 proton + Nicotinamide adenine dinucleotide - reduced in the cytosol. L-ProlineNAD+ 5-Oxidoreductase (EC 1.5.1.2, 1.5.99.8), encoded by ECKD2_RS20290 or WP_001328729.1. Rhea 14108; KEGG R01248; MetaNetX MNXR102303.
- Flavin adenine dinucleotide oxidized + L-proline → 1-Pyrroline-5-carboxylate + Flavin adenine dinucleotide reduced + proton in the cytosol. Proline Dehydrogenase (EC 1.5.-.-, 1.5.99.8), encoded by ECKD2_RS14625. KEGG R10507; MetaNetX MNXR103187.
- trans-4-hydroxy-L-proline + Flavin adenine dinucleotide oxidized ⇌ L-1-Pyrroline-3-hydroxy-5-carboxylate + Flavin adenine dinucleotide reduced + proton in the cytosol. Proline dehydrogenase (trans-4-Hydroxy-L-proline) (EC 1.5.99.8), encoded by ECKD2_RS14625. MetaNetX MNXR85051.
- Glutathionylspermidine + Water → Reduced glutathione + Spermidine in the cytosol. Glutathionylspermidine amidase (EC 3.5.1.78), encoded by ECKD2_RS06660. MetaNetX MNXR2822.
- ATP + Reduced glutathione + Spermidine → ADP + Glutathionylspermidine + proton + hydrogenphosphate in the cytosol. Glutathionylspermidine synthetase (EC 6.3.1.8), encoded by ECKD2_RS06660. MetaNetX MNXR2823.
- Acetyl-CoA + Spermidine → N(1)-acetylspermidinium(2+) + Coenzyme A + proton in the cytosol. Spermidine acetyltransferase (EC 2.3.1.57), encoded by ECKD2_RS01470 or WP_000293236.1. MetaNetX MNXR104491.
- Acetyl-CoA + Spermidine → Coenzyme A + proton + N(8)-acetylspermidinium(2+) in the cytosol. Spermidine acetyltransferase (N8) (EC 2.3.1.57, 2.6.1.29), encoded by ECKD2_RS01470 or WP_000293236.1. MetaNetX MNXR104492.